Drug metabolism in Homo sapiens (part 3 of 4)
Subsystem of Generic genome-scale metabolic model of Homo sapiens (saracardoso/Metabolic_Models), a genome-scale metabolic model of Homo sapiens. It holds 573 reactions and 55 genes.

reaction | equation | compartment | EC | gene rule | PMID
6MSMVhep: oxidation of simvastatin to 6-exomethylene lactone form | H+ + NADPH + O2 + simvastatin lactone form → 2 H2O + NADP+ + 6'-exomethylene-simvastatin-lactone form | endoplasmic reticulum | 1.14.13.-, 1.14.14.1 | CYP2D6 or CYP3A5 or CYP2C8 or CYP3A4 | 9321523, 9804052, 1976071, 1971563, 15998357, 9217719, 16388406
6CSMVhep: oxidation of 6-exomethylene simvastatin to 6-beta-hydroxy carboxy simvastatin lactone form | NADPH + 2 O2 + 6'-exomethylene-simvastatin-lactone form → H2O2 + NADP+ + 6'-beta-carboxy-simvastatin-lactone form | endoplasmic reticulum | 1.14.13.-, 1.14.14.1 | CYP2D6 or CYP3A5 or CYP2C8 or CYP3A4 | 9321523, 9804052, 1976071, 1971563, 15998357, 9217719, 16388406
6CSMVitr | 6'-beta-carboxy-simvastatin-lactone form [cytosol] ⇌ 6'-beta-carboxy-simvastatin-lactone form [endoplasmic reticulum] | several | - | - | -
6HMSMVhep: oxidation of 6-exomethylene simvastatin to 6-beta-hydroxy methyl simvastatin | H+ + H2O + NADPH + O2 + 6'-exomethylene-simvastatin-lactone form → H2O2 + NADP+ + 6'-beta-hydroxy-methyl-simvastatin-lactone form | endoplasmic reticulum | 1.14.13.-, 1.14.14.1 | CYP2D6 or CYP3A5 or CYP2C8 or CYP3A4 | 9321523, 9804052, 1976071, 1971563, 15998357, 9217719, 16388406
6HMSMVitr | 6'-beta-hydroxy-methyl-simvastatin-lactone form [cytosol] ⇌ 6'-beta-hydroxy-methyl-simvastatin-lactone form [endoplasmic reticulum] | several | - | - | -
SMVACIDitr | simvastatin dihydroxy acid form [cytosol] ⇌ simvastatin dihydroxy acid form [endoplasmic reticulum] | several | - | - | -
SMVGLUChep: glucuronidation of the open acid form of simvastatin | UDP-glucuronate + simvastatin dihydroxy acid form → UDP + simvastatin-acyl-glucuronide | endoplasmic reticulum | 2.4.1.17 | UGT1A1 or UGT1A3 | 11950779
SMVACIDhep: beta-glucuronidation of simvastatin-acyl-glucuronide to simvastatin dihydroxy acid form | H2O + simvastatin-acyl-glucuronide → glucuronate + H+ + simvastatin dihydroxy acid form | endoplasmic reticulum | 3.2.1.31 | GUSB | 11950779
SMVGLUCLAChep: spontaneous conversion of glucuronide to lactone form of simvastatin | simvastatin-acyl-glucuronide → glucuronate + simvastatin lactone form | endoplasmic reticulum | - | - | 11950779
RSVATPtu: efflux of rosuvastatin by BCRP from the enterocytes into lumen | ATP [cytosol] + H2O [cytosol] + rosuvastatin [cytosol] → ADP [cytosol] + H+ [cytosol] + Pi [cytosol] + rosuvastatin [extracellular] | several | - | ABCG2 | 23140240
RSVtev: exit of rosuvastatin into hepatic vein | rosuvastatin [cytosol] ⇌ rosuvastatin [extracellular] | several | - | - | 11256847, 14693307
RSVitr | rosuvastatin [cytosol] ⇌ rosuvastatin [endoplasmic reticulum] | several | - | - | -
NDERSVhc: demethylation of rosuvastatin in hepatocytes | H+ + NADPH + O2 + 2 SAH + rosuvastatin → H2O2 + NADP+ + 2 SAM + N-desmethyl-rosuvastatin | endoplasmic reticulum | 1.14.13.- | CYP2C9 or CYP2C19 | 14693307, 11256847, 22108655
NDERSVitr | N-desmethyl-rosuvastatin [cytosol] ⇌ N-desmethyl-rosuvastatin [endoplasmic reticulum] | several | - | - | -
RSVGLUChc: glucuronidation of rosuvastatin in hepatocytes | 2 UDP-glucuronate + rosuvastatin → 2 UDP + rosuvastatin-glucuronide | endoplasmic reticulum | - | - | 14693307, 11256847, 22108655
RSVLAChv: spontaneous conversion to rosuvastatin-5S-lactone in hepatocytes | rosuvastatin-glucuronide → 2 glucuronate + rosuvastatin-5S-lactone | endoplasmic reticulum | - | - | 14693307, 11256847, 22108655, 11950779, 15801541
RSVLACitr | rosuvastatin-5S-lactone [cytosol] ⇌ rosuvastatin-5S-lactone [endoplasmic reticulum] | several | - | - | -
RSVhc: beta-glucuronidase of rosuvastatin-glucuronide in hepatocytes | 2 H2O + rosuvastatin-glucuronide → 2 glucuronate + 2 H+ + rosuvastatin | endoplasmic reticulum | - | - | 14693307, 11256847, 22108655, 11950779, 15801541
3ISPVShc: isomerization of pravastatin to 3-alpha-iso-pravastatin in hepatocytes | pravastatin → 3-alpha-iso-pravastatin | cytosol | - | - | 9929499, 1680649, 11192473, 9804052
6EPVShc: isomerization of pravastatin to 6-epi-pravastatin in hepatocytes | pravastatin → 6-epipravastatin | cytosol | - | - | 9929499, 1680649, 11192473, 9804052
PVSATPtu: pravastatin efflux into lumen for excretion into feces | ATP [cytosol] + H2O [cytosol] + pravastatin [cytosol] → ADP [cytosol] + H+ [cytosol] + Pi [cytosol] + pravastatin [extracellular] | several | - | ABCC2 or ABCG2 | 17177112
PVSHtu: uptake of pravastatin by enterocytes via proton coupled mechanism | H+ [extracellular] + pravastatin [extracellular] ⇌ H+ [cytosol] + pravastatin [cytosol] | several | - | - | 11192473, 1680649, 11192473
PVStep: pravastatin exit into portal blood | pravastatin [cytosol] ⇌ pravastatin [extracellular] | several | - | - | 11192473
PVSitr | pravastatin [cytosol] ⇌ pravastatin [endoplasmic reticulum] | several | - | - | -
35DHPVShc: conversion of pravastatin to 3-alpha-5-beta-dihydroxy pravastatin in entercoytes | H+ + 2 NADPH + 2 O2 + pravastatin → 2 H2O + 2 NADP+ + 3'-alpha,5'beta-dihydroxy-pravastatin / 3'-alpha5'beta6'beta-trihydroxy pravastatin | endoplasmic reticulum | 1.14.13.- | CYP3A4 | 9929499, 1680649, 9804052, 11192473
3HPVShc: oxidation of pravastatin to 3-hydroxy pravastatin in hepatocytes | H+ + NADPH + O2 + pravastatin → H2O + NADP+ + 3'-S-hydroxy-pravastatin | endoplasmic reticulum | 1.14.13.-, 1.14.13.30 | CYP3A4 or CYP4F2 or CYP4F3 | 9929499, 1680649, 9804052, 11192473
DSPVShc: oxidation of pravastatin to desacyl pravastatin in hepatocytes | 6 H+ + NADPH + 5 SAH + pravastatin → 2 H2O + NADP+ + 5 SAM + desacyl dehydro-pravastatin | endoplasmic reticulum | 1.14.13.- | CYP3A4 | 9929499, 1680649, 9804052, 11192474
DSPVSitr | desacyl dehydro-pravastatin [endoplasmic reticulum] ⇌ desacyl dehydro-pravastatin [cytosol] | several | - | - | -
DSPVSteb: efflux of desacyl dehydro-pravastatin into bile | ATP [cytosol] + H2O [cytosol] + desacyl dehydro-pravastatin [cytosol] → ADP [cytosol] + H+ [cytosol] + Pi [cytosol] + desacyl dehydro-pravastatin [extracellular] | several | - | ABCC2 or ABCB11 or ABCG2 | 16714062, 17177112
DSPVStev: exit of desacyl dehydro-pravastatin into hepatic vein | desacyl dehydro-pravastatin [cytosol] ⇌ desacyl dehydro-pravastatin [extracellular] | several | - | - | 1680649, 11192473, 9804052, 16714062, 18563955
PVSGLUChc: glucuronidation of pravastatin in hepatocytes | UDP-glucuronate + pravastatin → H+ + UDP + pravastatin glucuronide | endoplasmic reticulum | - | - | 1680649, 11950779
PVSGLUCitr | pravastatin glucuronide [endoplasmic reticulum] ⇌ pravastatin glucuronide [cytosol] | several | - | - | -
PVSGLUCteb: efflux of pravastatin glucuronide into bile | ATP [cytosol] + H2O [cytosol] + pravastatin glucuronide [cytosol] → ADP [cytosol] + H+ [cytosol] + Pi [cytosol] + pravastatin glucuronide [extracellular] | several | - | ABCC2 or ABCB11 or ABCG2 | 16714062, 17177112
PVSGLUCtev: exit of pravastatin glucuronide into hepatic vein | pravastatin glucuronide [cytosol] ⇌ pravastatin glucuronide [extracellular] | several | - | - | 1680649, 11192473, 9804052, 16714062, 18563955
TRIPVShc: formation of triol metabolite of pravastatin in hepatocytes | 2 H+ + 2 NADPH + 2 O2 + pravastatin → H2O2 + 2 NADP+ + triol metabolite of pravastatin | endoplasmic reticulum | 1.14.13.- | CYP3A4 | 9929499, 1680649, 9804052, 11192474
56DHPVShc: oxidation of triol metabolite to 3-keto-5,6,-dihydroxy-pravastatin in hepatocytes | H+ + NADPH + O2 + triol metabolite of pravastatin → 2 H2O + NADP+ + 3-keto-5,6,-dihydroxy-pravastatin | endoplasmic reticulum | 1.14.13.- | CYP3A4 | 9929499, 1680649, 9804052, 11192474
56DHPVSitr | 3-keto-5,6,-dihydroxy-pravastatin [endoplasmic reticulum] ⇌ 3-keto-5,6,-dihydroxy-pravastatin [cytosol] | several | - | - | -
56DHPVSteb: efflux of 3-keto-5,6,-dihydroxy-pravastatin into bile | ATP [cytosol] + H2O [cytosol] + 3-keto-5,6,-dihydroxy-pravastatin [cytosol] → ADP [cytosol] + H+ [cytosol] + Pi [cytosol] + 3-keto-5,6,-dihydroxy-pravastatin [extracellular] | several | - | ABCC2 or ABCB11 or ABCG2 | 16714062, 17177112
56DHPVStev: exit of 3-keto-5,6,-dihydroxy-pravastatin into hepatic vein | 3-keto-5,6,-dihydroxy-pravastatin [cytosol] ⇌ 3-keto-5,6,-dihydroxy-pravastatin [extracellular] | several | - | - | 1680649, 11192473, 9804052, 16714062, 18563955
TRIPVSitr | triol metabolite of pravastatin [endoplasmic reticulum] ⇌ triol metabolite of pravastatin [cytosol] | several | - | - | -
TRIPVSteb: efflux of triol metabolite of pravastatin into bile | ATP [cytosol] + H2O [cytosol] + triol metabolite of pravastatin [cytosol] → ADP [cytosol] + H+ [cytosol] + Pi [cytosol] + triol metabolite of pravastatin [extracellular] | several | - | ABCC2 or ABCB11 or ABCG2 | 16714062, 17177112
TRIPVStev: exit of triol metabolite of pravastatin into hepatic vein | triol metabolite of pravastatin [cytosol] ⇌ triol metabolite of pravastatin [extracellular] | several | - | - | 1680649, 11192473, 9804052, 16714062, 18563955
PTVSTATPtu: efflux of pitavastatin by BCRP from the enterocytes into lumen | ATP [cytosol] + H2O [cytosol] + pitavastatin [cytosol] → ADP [cytosol] + H+ [cytosol] + Pi [cytosol] + pitavastatin [extracellular] | several | - | ABCG2 | 23140240
PTVSTtep: efflux of pitavastatin from enterocytes into portal blood | pitavastatin [cytosol] ⇌ pitavastatin [extracellular] | several | - | - | 17721009, 17657716, 17086094
PTVSTitr | pitavastatin [cytosol] ⇌ pitavastatin [endoplasmic reticulum] | several | - | - | -
PTVSTGLUChc: glucuronidation of pitavastatin in hepatocytes | 2 UDP-glucuronate + pitavastatin → 2 UDP + pitavastatin-glucuronide | endoplasmic reticulum | 2.4.1.17 | UGT1A6 or UGT2B7 or UGT1A1 or UGT1A3 or UGT1A4 | 12519692, 15801541, 11950779
PTVSTLAChc: spontaneous conversion of glucuronide to lactone form of pitavastatin in hepatocytes | pitavastatin-glucuronide → 2 glucuronate + pitavastatin-lactone | endoplasmic reticulum | - | - | 12519692, 15801541, 11950779
PTVSThc: hydrolysis of latone to free acid form of pitavastatin in hepatocytes | 2 H2O + pitavastatin-lactone → 2 H+ + pitavastatin | endoplasmic reticulum | 3.1.1.2 | PON3 | 12519692, 15801541, 11950779
PTVSTM13hr: oxidation of pitavastatin to pitavastatin-M13 in hepatocytes | H+ + NADPH + 2 O2 + pitavastatin → H2O2 + NADP+ + pitavastatin-M13 | endoplasmic reticulum | 1.14.13.-, 1.14.14.1 | CYP2C9 or CYP2C8 | 12519692, 10077432
PTVSTM13itr | pitavastatin-M13 [endoplasmic reticulum] ⇌ pitavastatin-M13 [cytosol] | several | - | - | -
PTVSTM13te | pitavastatin-M13 [cytosol] ⇌ pitavastatin-M13 [extracellular] | several | - | - | -
PTVSTM3hc: oxidation of pitavastatin to pitavastatin-M3 in hepatocytes | O2 + pitavastatin → 2 H2O + pitavastatin-M3 | endoplasmic reticulum | 1.14.13.- | CYP3A4 | 12519692, 10077432
PTVSTM3itr | pitavastatin-M3 [cytosol] ⇌ pitavastatin-M3 [endoplasmic reticulum] | several | - | - | -
PTVSTLACitr | pitavastatin-lactone [endoplasmic reticulum] ⇌ pitavastatin-lactone [cytosol] | several | - | - | -
PTVSTLACtev: exit of pravastatin-lactone into hepatic vein | pitavastatin-lactone [cytosol] ⇌ pitavastatin-lactone [extracellular] | several | - | - | 12519692, 22356292
TMDOATthc: uptake of torasemide into hepatocytes via OAT1 | AKG [cytosol] + Na+ [extracellular] + Torasemide [extracellular] ⇌ AKG [extracellular] + Na+ [cytosol] + Torasemide [cytosol] | several | - | SLC22A6 | 15039295, 16934049, 15592327, 10919840
TMDtd: uptake of torasemide into enterocytes via diffusion | Torasemide [extracellular] ⇌ Torasemide [cytosol] | several | - | - | -
TMDitr | Torasemide [cytosol] ⇌ Torasemide [endoplasmic reticulum] | several | - | - | -
TMDM1hr: tolyl methylhydroxylation of torasemide in hepatocytes | H+ + NADPH + O2 + Torasemide → H2O + NADP+ + Torasemide-M1 | endoplasmic reticulum | 1.14.13.- | CYP2C9 | 7891318, 9474471, 15592327, 16969365, 19442083
TMDM5hr: oxidation of torasemide-M1 to M5 in hepatocytes | O2 + Torasemide-M1 → H+ + H2O + Torasemide-M5 | endoplasmic reticulum | 1.14.13.- | CYP2C9 | 7891318, 9474471, 15592327, 16969365, 19442083
TMDM5itr | Torasemide-M5 [cytosol] ⇌ Torasemide-M5 [endoplasmic reticulum] | several | - | - | -
TMDM1itr | Torasemide-M1 [endoplasmic reticulum] ⇌ Torasemide-M1 [cytosol] | several | - | - | -
TMDM3hr: hydroxylation of torasemide to torasemide-M3 in hepatocytes | H+ + NADPH + O2 + Torasemide → H2O + NADP+ + Torasemide-M3 | endoplasmic reticulum | - | - | 7891318, 9474471, 15592327, 16969365, 19442083
TMDM3itr | Torasemide-M3 [cytosol] ⇌ Torasemide-M3 [endoplasmic reticulum] | several | - | - | -
LSTN1GLUCtev: efflux of Losartan-N1-glucuronide into hepatic vein | Losartan-N1-glucuronide [cytosol] ⇌ Losartan-N1-glucuronide [extracellular] | several | - | - | 9918907, 16029066, 9518174, 1352222
LSTNM1tev: efflux of Losartan-M1 into hepatic vein | Losartan-M1 [cytosol] ⇌ Losartan-M1 [extracellular] | several | - | - | 9918907, 16029066, 9518174, 1352222
LSTNM2tev: efflux of Losartan-M2 into hepatic vein | Losartan-M2 [cytosol] ⇌ Losartan-M2 [extracellular] | several | - | - | 9918907, 16029066, 9518174, 1352222
LSTNM4tev: efflux of Losartan-M4 (glucuronide derivative) into hepatic vein | Losartan-M4 (glucuronide derivative) [cytosol] ⇌ Losartan-M4 (glucuronide derivative) [extracellular] | several | - | - | 9918907, 16029066, 9518174, 1352222
LSTNM5tev: efflux of Losartan-M5 into hepatic vein | Losartan-M5 [cytosol] ⇌ Losartan-M5 [extracellular] | several | - | - | 9918907, 16029066, 9518174, 1352222
NDERSVteb: efflux of N-desmethyl-rosuvastatin into bile | ATP [cytosol] + H2O [cytosol] + N-desmethyl-rosuvastatin [cytosol] → ADP [cytosol] + H+ [cytosol] + Pi [cytosol] + N-desmethyl-rosuvastatin [extracellular] | several | - | ABCG2 | -
NFDtd: uptake of nifedipine into enterocytes | Nifedipine [extracellular] ⇌ Nifedipine [cytosol] | several | - | - | -
NFDOXDhc: oxidation of nifepine to nitropyridine metabolite in hepatocytes | NADP+ + Nifedipine → H+ + NADPH + Nitropyridine metabolite of nifedipine | cytosol | - | - | 3203042, 12814972, 3609112
NFDNPYtep: exit of nitropyridine metabolite of nifedipine into portal vein | Nitropyridine metabolite of nifedipine [cytosol] ⇌ Nitropyridine metabolite of nifedipine [extracellular] | several | - | - | 3203042
NFDNPYitr | Nitropyridine metabolite of nifedipine [cytosol] ⇌ Nitropyridine metabolite of nifedipine [endoplasmic reticulum] | several | - | - | -
NFDDMEThr: demethylation of nitropyridine metabolite of nifedipine in hepatocytes | SAH + Nitropyridine metabolite of nifedipine → SAM + acid metabolite of nifedipine | endoplasmic reticulum | - | - | 3203042, 12814972, 3609112
NFDACOXDhc: oxidation of acid metabolite of nifedipine in hepatocytes | H+ + NADPH + O2 + acid metabolite of nifedipine → H2O + NADP+ + hydroxy metabolite of nifedipine | endoplasmic reticulum | 1.14.13.-, 1.14.14.1 | CYP3A5 or CYP3A4 | 3203042, 12814972, 3609112
NFDOHitr | hydroxy metabolite of nifedipine [endoplasmic reticulum] ⇌ hydroxy metabolite of nifedipine [cytosol] | several | - | - | -
NFDLAChc: lactonization of hydroxy metabolite of nifedipine in hepatocytes | H+ + hydroxy metabolite of nifedipine ⇌ H2O + lactone form of nifedipine | cytosol | - | - | 3203042, 12814972, 3609112
NFDLACtep: exit of lactone form of nifedipine into portal vein | lactone form of nifedipine [cytosol] ⇌ lactone form of nifedipine [extracellular] | several | - | - | 3203042
NFDOHtep: exit of hydroxy metabolite of nifedipine into portal vein | hydroxy metabolite of nifedipine [cytosol] ⇌ hydroxy metabolite of nifedipine [extracellular] | several | - | - | 3203042
NFDACitr | acid metabolite of nifedipine [endoplasmic reticulum] ⇌ acid metabolite of nifedipine [cytosol] | several | - | - | -
NFDACtep: exit of acid metabolite of nifedipine into portal vein | acid metabolite of nifedipine [cytosol] ⇌ acid metabolite of nifedipine [extracellular] | several | - | - | 3203042
PTVSTM3eb: efflux of pitavastatin-M3 into bile | ATP [cytosol] + H2O [cytosol] + pitavastatin-M3 [cytosol] → ADP [cytosol] + H+ [cytosol] + Pi [cytosol] + pitavastatin-M3 [extracellular] | several | - | ABCG2 | -
RSVLACteb: efflux of rosuvastatin-5S-lactone into bile | ATP [cytosol] + H2O [cytosol] + rosuvastatin-5S-lactone [cytosol] → ADP [cytosol] + H+ [cytosol] + Pi [cytosol] + rosuvastatin-5S-lactone [extracellular] | several | - | ABCG2 | -
RSVSPONhc: conversion of lactone to open acid form of rosuvastatin | 2 H2O + rosuvastatin-5S-lactone → 2 H+ + rosuvastatin | cytosol | 3.1.1.81 | PON3 | 14693307, 11256847, 22108655, 11950779, 15801541
TSACGLUCtev: efflux of thiomethyl-sulphoxide-acetaminophen-glucuronide into hepatic vein | ATP [cytosol] + H2O [cytosol] + thiomethyl-sulphoxide-acetaminophen-glucuronide [cytosol] → ADP [cytosol] + H+ [cytosol] + Pi [cytosol] + thiomethyl-sulphoxide-acetaminophen-glucuronide [extracellular] | several | - | - | 1026559, 11215692
3OHACMPitr | 3-hydroxy-acetaminophen [cytosol] ⇌ 3-hydroxy-acetaminophen [endoplasmic reticulum] | several | - | - | -
AM1ACCSitr | AM1Ac (cyclosporine) [cytosol] ⇌ AM1Ac (cyclosporine) [endoplasmic reticulum] | several | - | - | -
AM1CGLCitr | AM1c-glucuronide (cyclosporine) [cytosol] ⇌ AM1c-glucuronide (cyclosporine) [endoplasmic reticulum] | several | - | - | -
EPOXTACitr | 31-O-Desmethyl,19-Hydroxy,37, 39-Epoxy-tacrolimus [cytosol] ⇌ 31-O-Desmethyl,19-Hydroxy,37, 39-Epoxy-tacrolimus [endoplasmic reticulum] | several | - | - | -
FVSTETitr | des-isopropyl-dihydro-fluvastatin-tetranor [cytosol] ⇌ des-isopropyl-dihydro-fluvastatin-tetranor [endoplasmic reticulum] | several | - | - | -
FVSTETGLUhc: glucuronidation of des-isopropyl-dihydro-fluvastatin-tetranor | UDP-glucuronate + des-isopropyl-dihydro-fluvastatin-tetranor → H+ + UDP + des-isopropyl-dihydro-fluvastatin-tetranor-glucuronide | endoplasmic reticulum | - | - | 8104114
FVSTETGLUitr | des-isopropyl-dihydro-fluvastatin-tetranor-glucuronide [cytosol] ⇌ des-isopropyl-dihydro-fluvastatin-tetranor-glucuronide [endoplasmic reticulum] | several | - | - | -
GTACMPitr | glucuronide-thiomethyl-acetaminophen conjugate [cytosol] ⇌ glucuronide-thiomethyl-acetaminophen conjugate [endoplasmic reticulum] | several | - | - | -
TSACMGLUCitr | thiomethyl-sulphoxide-acetaminophen-glucuronide [cytosol] ⇌ thiomethyl-sulphoxide-acetaminophen-glucuronide [endoplasmic reticulum] | several | - | - | -
H2O2itr | H2O2 [endoplasmic reticulum] ⇌ H2O2 [cytosol] | several | - | - | -
UDPRIBc | H2O + NAD+ + UDP-glucuronate → CO2 + NADH + udp-ribose | cytosol | - | - | -
PAPSitr | PAPS [endoplasmic reticulum] ⇌ PAPS [cytosol] | several | - | - | -
ACMPShc: sulphation of acetaminophen in hepatocytes | PAPS + acetaminophen/paracetamol → H+ + PAP + sulphate-conjugate-acetaminophen | cytosol | 2.8.2.1 | SULT1A1 | 2088871, 11535246, 9194521, 11215692
SULPACMPtev: efflux of acetaminophen-sulphate into hepatic vein | ATP [cytosol] + H2O [cytosol] + sulphate-conjugate-acetaminophen [cytosol] → ADP [cytosol] + H+ [cytosol] + Pi [cytosol] + sulphate-conjugate-acetaminophen [extracellular] | several | - | ABCC3 or ABCC4 | 17640958
CSASULPhc: conjugation of cyclosporine with sulphate for excretion in hepatocytes | PAPS + cyclosporine → H+ + PAP + cyclosporine-sulphate | cytosol | - | - | 8361996
CSASULPteb: efflux of cyclosporine-sulphate into bile | ATP [cytosol] + H2O [cytosol] + cyclosporine-sulphate [cytosol] → ADP [cytosol] + H+ [cytosol] + Pi [cytosol] + cyclosporine-sulphate [extracellular] | several | - | - | 8361996, 8595701, 3276417, 1788988
CSASULPtev: efflux of cyclosporine-sulphate into hepatic vein | cyclosporine-sulphate [cytosol] ⇌ cyclosporine-sulphate [extracellular] | several | - | - | 8361996, 8595701, 3276417, 1788988
STACMPhc: sulphation of thiomethyl-acetaminophen conjugate in hepatocytes | PAPS + thiomethyl-conjugate-acetaminophen → H+ + PAP + sulphate-conjugate of thiomethyl-acetaminophen | cytosol | - | - | 1026559
STACMPtev: efflux of sulphate-thiomethyl-acetaminophen conjugate into hepatic vein | ATP [cytosol] + H2O [cytosol] + sulphate-conjugate of thiomethyl-acetaminophen [cytosol] → ADP [cytosol] + H+ [cytosol] + Pi [cytosol] + sulphate-conjugate of thiomethyl-acetaminophen [extracellular] | several | - | - | 1026559, 11215692
TSACMSULhc: sulphation of thiomethyl-sulphoxide-conjugate of acetaminophen in hepatocytes | PAPS + thiomethyl-sulphoxide-conjugate-acetaminophen → H+ + PAP + thiomethyl-sulphoxide-acetaminophen-sulphate | cytosol | - | - | 1026559
TSACMSULtev: efflux of thiomethyl-sulphoxide-acetaminophen-sulphate into hepatic vein | ATP [cytosol] + H2O [cytosol] + thiomethyl-sulphoxide-acetaminophen-sulphate [cytosol] → ADP [cytosol] + H+ [cytosol] + Pi [cytosol] + thiomethyl-sulphoxide-acetaminophen-sulphate [extracellular] | several | - | - | 1026559, 11215692
12HTACRhr: oxidation of tacrolimus in hepatocytes | H+ + NADPH + O2 + Tacrolimus → H2O + NADP+ + 12-HT or M-VI, 12-hydroxy tacrolimus | endoplasmic reticulum | 1.14.13.-, 1.14.14.1 | CYP3A5 or CYP3A4 | 16501005, 12190331, 7536652, 1382896, 17965516
12HTACRitr | 12-HT or M-VI, 12-hydroxy tacrolimus [endoplasmic reticulum] ⇌ 12-HT or M-VI, 12-hydroxy tacrolimus [cytosol] | several | - | - | -
12HTACRtu: efflux of 12-hydroxy tacrolimus into intestinal lumen by ABC transporter | ATP [cytosol] + H2O [cytosol] + 12-HT or M-VI, 12-hydroxy tacrolimus [cytosol] → ADP [cytosol] + H+ [cytosol] + Pi [cytosol] + 12-HT or M-VI, 12-hydroxy tacrolimus [extracellular] | several | - | - | 12190331
12HTACRtep: exit of 12-hydroxy tacrolimus into portal blood | 12-HT or M-VI, 12-hydroxy tacrolimus [cytosol] ⇌ 12-HT or M-VI, 12-hydroxy tacrolimus [extracellular] | several | - | - | 12676880, 8732283, 12676880
1331TAALThr: demethylation of 13-O-desmethyl-tacrolimus to 13,31-O-Didesmethyl-tacrolimus in hepatocytes | H+ + SAH + 13-O-desmethyl tacrolimus, 13-DMT or M-I → SAM + 13,31-O-Didesmethyl-tacrolimus | endoplasmic reticulum | - | - | 12190331, 7536652, 17965516
13HTACRitr | 13,31-O-Didesmethyl-tacrolimus [endoplasmic reticulum] ⇌ 13,31-O-Didesmethyl-tacrolimus [cytosol] | several | - | - | -
1331TACRteb: efflux of 13,31-O-Didesmethyl-tacrolimus into bile | ATP [cytosol] + H2O [cytosol] + 13,31-O-Didesmethyl-tacrolimus [cytosol] → ADP [cytosol] + H+ [cytosol] + Pi [cytosol] + 13,31-O-Didesmethyl-tacrolimus [extracellular] | several | - | - | 10348790, 17965516, 12190331, 7534100
1331TACRtev: exit of 13,31-O-Didesmethyl-tacrolimus into hepatic vein | 13,31-O-Didesmethyl-tacrolimus [cytosol] → 13,31-O-Didesmethyl-tacrolimus [extracellular] | several | - | - | 10348790, 17965516, 12190331, 7534100
1331TACRhr: demethylation of 31-O-desmethyl-tacrolimus to 13,31-O-Didesmethyl-tacrolimus in hepatocytes | H+ + SAH + 31-DMT or M-II, 31-O-desmethyl tacrolimus → SAM + 13,31-O-Didesmethyl-tacrolimus | endoplasmic reticulum | - | - | 12190331, 7536652, 17965516
13DMThr: demthylation of tacrolimus to 13-O-desmethyl tacrolimus in hepatocytes | H+ + SAH + Tacrolimus → SAM + 13-O-desmethyl tacrolimus, 13-DMT or M-I | endoplasmic reticulum | - | - | 16501005, 12190331, 7536652, 1382896
1513DTACRhr: demthylation of 13-O-desmethyl tacrolimus to 13,15-O-didesmethyl tacrolimus in hepatocytes | H+ + SAH + 13-O-desmethyl tacrolimus, 13-DMT or M-I → SAM + 13,15-O-didesmethyl tacrolimus | endoplasmic reticulum | - | - | 16501005, 12190331, 7536652, 1382896
1513TACRitr | 13,15-O-didesmethyl tacrolimus [endoplasmic reticulum] ⇌ 13,15-O-didesmethyl tacrolimus [cytosol] | several | - | - | -
1513TACRtu: efflux of 13,15-O-didesmethyl tacrolimus into intestinal lumen by ABC transporter | ATP [cytosol] + H2O [cytosol] + 13,15-O-didesmethyl tacrolimus [cytosol] → ADP [cytosol] + H+ [cytosol] + Pi [cytosol] + 13,15-O-didesmethyl tacrolimus [extracellular] | several | - | - | 12190331
1513TACRtep: exit of 13,15-O-didesmethyl tacrolimus into portal blood | 13,15-O-didesmethyl tacrolimus [cytosol] ⇌ 13,15-O-didesmethyl tacrolimus [extracellular] | several | - | - | 12676880, 8732283, 12676880
13DMTitr | 13-O-desmethyl tacrolimus, 13-DMT or M-I [endoplasmic reticulum] ⇌ 13-O-desmethyl tacrolimus, 13-DMT or M-I [cytosol] | several | - | - | -
13DMTtu: efflux of 13-O-desmethyl tacrolimus into intestinal lumen by ABC transporter | ATP [cytosol] + H2O [cytosol] + 13-O-desmethyl tacrolimus, 13-DMT or M-I [cytosol] → ADP [cytosol] + H+ [cytosol] + Pi [cytosol] + 13-O-desmethyl tacrolimus, 13-DMT or M-I [extracellular] | several | - | - | 12190331
13DMTtep: exit of 13-O-desmethyl tacrolimus into portal blood | 13-O-desmethyl tacrolimus, 13-DMT or M-I [cytosol] ⇌ 13-O-desmethyl tacrolimus, 13-DMT or M-I [extracellular] | several | - | - | 12676880, 8732283, 12676880
14HMDZALThr: oxidation of 4-OH-midazolam to 1,4-Dihydroxy-midazolam in hepatocytes | H+ + NADPH + O2 + 4-OH-midazolam → H2O + NADP+ + 1,4-Dihydroxy-midazolam | endoplasmic reticulum | 1.14.13.-, 1.14.14.1 | CYP3A5 or CYP3A4 | 8689807, 3196361, 8185679, 18256203, 17635335
14HMDZitr | 1,4-Dihydroxy-midazolam [endoplasmic reticulum] ⇌ 1,4-Dihydroxy-midazolam [cytosol] | several | - | - | -
14MDZtev: efflux of 1,4-Dihydroxy-midazolam into hepatic vein | 1,4-Dihydroxy-midazolam [cytosol] ⇌ 1,4-Dihydroxy-midazolam [extracellular] | several | - | - | 18256203, 7199324
14HMDZhr: oxidation of 1-OH-midazolam to 1,4-Dihydroxy-midazolam in hepatocytes | H+ + NADPH + O2 + 1'-OH-midazolam → H2O + NADP+ + 1,4-Dihydroxy-midazolam | endoplasmic reticulum | 1.14.13.-, 1.14.14.1 | CYP3A5 or CYP3A4 | 8689807, 3196361, 8185679, 18256203, 17635335
1513DTALThr: demthylation of 15-O-desmethyl tacrolimus to 13,15-O-didesmethyl tacrolimus in hepatocytes | H+ + SAH + 15-DMT or M-III, 15-O-desmethyl tacrolimus → SAM + 13,15-O-didesmethyl tacrolimus | endoplasmic reticulum | - | - | 12190331, 7536652, 17965516
1531TACRhr: demethylation of 15-O-desmethyl tacrolimus to 15, 31-O-Didesmethyl-tacrolimus in hepatocytes | H+ + SAH + 15-DMT or M-III, 15-O-desmethyl tacrolimus → SAM + 15,31-O-Didesmethyl-tacrolimus | endoplasmic reticulum | - | - | 12190331, 7536652, 17965516
1531TACRitr | 15,31-O-Didesmethyl-tacrolimus [endoplasmic reticulum] ⇌ 15,31-O-Didesmethyl-tacrolimus [cytosol] | several | - | - | -
1531TACRteb: efflux of 15, 31-O-Didesmethyl-tacrolimus into bile | ATP [cytosol] + H2O [cytosol] + 15,31-O-Didesmethyl-tacrolimus [cytosol] → ADP [cytosol] + H+ [cytosol] + Pi [cytosol] + 15,31-O-Didesmethyl-tacrolimus [extracellular] | several | - | - | 10348790, 17965516, 12190331, 7534100
1531TACRtev: exit of 15, 31-O-Didesmethyl-tacrolimus into hepatic vein | 15,31-O-Didesmethyl-tacrolimus [cytosol] → 15,31-O-Didesmethyl-tacrolimus [extracellular] | several | - | - | 10348790, 17965516, 12190331, 7534100
1531TALThr: demethylation of 31-O-desmethyl tacrolimus to 15, 31-O-Didesmethyl-tacrolimus in hepatocytes | H+ + SAH + 31-DMT or M-II, 31-O-desmethyl tacrolimus → SAM + 15,31-O-Didesmethyl-tacrolimus | endoplasmic reticulum | - | - | 12190331, 7536652, 17965516
15DMThr: demethylation of tacrolimus to 15-O-desmethyl tacrolimus in hepatocytes | H+ + SAH + Tacrolimus → SAM + 15-DMT or M-III, 15-O-desmethyl tacrolimus | endoplasmic reticulum | - | - | 16501005, 12190331, 7536652, 1382896
15DMTitr | 15-DMT or M-III, 15-O-desmethyl tacrolimus [endoplasmic reticulum] ⇌ 15-DMT or M-III, 15-O-desmethyl tacrolimus [cytosol] | several | - | - | -
15DMTtu: efflux of 15-O-desmethyl tacrolimus into intestinal lumen by ABC transporter | ATP [cytosol] + H2O [cytosol] + 15-DMT or M-III, 15-O-desmethyl tacrolimus [cytosol] → ADP [cytosol] + H+ [cytosol] + Pi [cytosol] + 15-DMT or M-III, 15-O-desmethyl tacrolimus [extracellular] | several | - | - | 12190331
15DMTtep: exit of 15-O-desmethyl tacrolimus into portal blood | 15-DMT or M-III, 15-O-desmethyl tacrolimus [cytosol] ⇌ 15-DMT or M-III, 15-O-desmethyl tacrolimus [extracellular] | several | - | - | 12676880, 8732283, 12676880
1HMDGLUChr: glucuronidation of 1-OH-midazolam in enterocytes | UDP-glucuronate + 1'-OH-midazolam → H+ + UDP + 1'-OH-midazolam-glucuronide | endoplasmic reticulum | - | UGT2B4 or UGT2B7 or UGT1A4 | 17998299
1OHMDZhr: oxidation of midazolam to 1-OH-midazolam in hepatocytes | H+ + NADPH + O2 + Midazolam → H2O + NADP+ + 1'-OH-midazolam | endoplasmic reticulum | 1.14.13.-, 1.14.14.1 | CYP3A5 or CYP3A4 | 8689807, 3196361, 8185679, 18256203, 17635335
1OHMDZitr | 1'-OH-midazolam [endoplasmic reticulum] ⇌ 1'-OH-midazolam [cytosol] | several | - | - | -
1OHMDZtep: efflux of 1-OH-midazolam into portal blood | 1'-OH-midazolam [cytosol] ⇌ 1'-OH-midazolam [extracellular] | several | - | - | 17498391
31DMThr: demethylation of tacrolimus to 31-O-desmethyl tacrolimus in hepatocytes | H+ + SAH + Tacrolimus → SAM + 31-DMT or M-II, 31-O-desmethyl tacrolimus | endoplasmic reticulum | - | - | 16501005, 12190331, 7536652, 1382896
31DMTitr | 31-DMT or M-II, 31-O-desmethyl tacrolimus [endoplasmic reticulum] ⇌ 31-DMT or M-II, 31-O-desmethyl tacrolimus [cytosol] | several | - | - | -
31DMTtu: efflux of 31-O-desmethyl tacrolimus into intestinal lumen by ABC transporter | ATP [cytosol] + H2O [cytosol] + 31-DMT or M-II, 31-O-desmethyl tacrolimus [cytosol] → ADP [cytosol] + H+ [cytosol] + Pi [cytosol] + 31-DMT or M-II, 31-O-desmethyl tacrolimus [extracellular] | several | - | - | 12190331